Sulfur metabolism in Gallionella capsiferriformans ES-2
Subsystem of KBase model GCF_000145255.1, a genome-scale metabolic model of Gallionella capsiferriformans ES-2. It holds 3 reactions and 3 genes.
The model file names no subsystems; reactions are grouped by the subsystem or pathway that their identifiers have in BiGG, VMH, KEGG or MetaCyc, so a group may be only a fragment of its pathway.

- APS + trdrd -> AMP + H+ + Sulfite + trdox in the cytosol. AMP,sulfite:thioredoxin-disulfide oxidoreductase(adenosine-5'-phosphosulfate-forming) (EC 1.8.4.10), encoded by GALF_RS03475 and GALF_RS09880.
- 3 H2O + 3 NADP + H2S <-> 3 NADPH + 3 H+ + Sulfite in the cytosol. hydrogen-sulfide:NADP+ oxidoreductase (EC 1.8.1.2, 1.8.2.2), encoded by GALF_RS09890.
- 3-phosphoadenylylsulfate + trdrd -> Adenosine 3-5-bisphosphate + H+ + Sulfite + trdox in the cytosol. adenosine 3',5'-bisphosphate,sulfite:oxidized-thioredoxin oxidoreductase (3'-phosphoadenosine-5'-phosphosulfate -forming) (EC 1.8.4.8), encoded by GALF_RS03475 and GALF_RS09880.

Genes: GALF_RS03475, GALF_RS09880, GALF_RS09890